# Degradation of aromatic compounds - Syngnathus scovelli (Gulf pipefish)
KEGG pathway sscv01220
Organism: Syngnathus scovelli (Gulf pipefish) (Eukaryotes > Animals > Fishes > other Teleostei)
Projected from a reference pathway through KEGG orthologs, so not all of it need apply to this organism.
Class: Pathway map

## Reactions
  6-Hydroxyhexanoic acid => Adipate semialdehyde. 6-Hydroxyhexanoic acid + NADP+ <=> Adipate semialdehyde + NADPH + H+ (R05231, EC 1.1.1.2). Catalysed by alcohol dehydrogenase (NADP+): 125972568, akr1a1a (125993611).
  1-Hydroxymethylnaphthalene => 1-Naphthaldehyde. 1-Hydroxymethylnaphthalene + NAD+ <=> 1-Naphthaldehyde + NADH + H+ (R06917, EC 1.1.1.1). Catalysed by S-(hydroxymethyl)glutathione dehydrogenase / alcohol dehydrogenase: 125980495, 125987150.
  (2-Naphthyl)methanol => 2-Naphthaldehyde. (2-Naphthyl)methanol + NAD+ <=> 2-Naphthaldehyde + NADH + H+ (R06927, EC 1.1.1.1). Catalysed by S-(hydroxymethyl)glutathione dehydrogenase / alcohol dehydrogenase: 125980495, 125987150.
